One subsystem of Path2Models BMID000000141031, a genome-scale metabolic model of Bacillus thuringiensis serovar chinensis CT-43: 27 reactions and 24 genes.
The model assigns no subsystems; reactions are grouped by the KEGG pathway of their KEGG reaction, so a group may be only a fragment of its pathway. Arrows are two-way because the pipeline did not curate directions.

reaction | equation | compartment | EC | gene rule | PMID
dihydrofolate:NAD+ oxidoreductase | H(+) + NADH(2-) + folate <-> dihydrofolate(2-) + NAD(+) | intracellular | 1.5.1.3 | CT43_CH2157 | -
5,6,7,8-tetrahydrofolate:NAD+ oxidoreductase | H(+) + NADH(2-) + dihydrofolate(2-) <-> (6S)-5,6,7,8-tetrahydrofolate + NAD(+) | intracellular | 1.5.1.3 | CT43_CH2157 | -
5,6,7,8-tetrahydrofolate:NAD+ oxidoreductase | 2 H(+) + 2 NADH(2-) + folate <-> (6S)-5,6,7,8-tetrahydrofolate + 2 NAD(+) | intracellular | 1.5.1.3 | CT43_CH2157 | -
5,6,7,8-tetrahydrofolate:NADP+ oxidoreductase | H(+) + dihydrofolate(2-) + NADPH <-> NADP(+) + (6S)-5,6,7,8-tetrahydrofolate | intracellular | 1.5.1.3 | CT43_CH2157 | -
dihydrofolate:NADP+ oxidoreductase | H(+) + NADPH + folate <-> dihydrofolate(2-) + NADP(+) | intracellular | 1.5.1.3 | CT43_CH2157 | -
7,8-dihydropteroate:L-glutamate ligase (ADP-forming) | H(+) + dihydrofolate(2-) + ADP + phosphate <-> ATP + L-glutamate + 7,8-dihydropteroate | intracellular | 6.3.2.12, 6.3.2.17 | CT43_CH4471 | -
2-amino-4-hydroxy-6-hydroxymethyl-7,8-dihydropteridine-diphosphate:4-aminobenzoate 2-amino-4-hydroxydihydropteridine-6-methenyltransferase | 2-Amino-4-hydroxy-6-hydroxymethyl-7,8-dihydropteridine diphosphate + 4-aminobenzoate <-> diphosphate(3-) + 7,8-dihydropteroate | intracellular | 2.5.1.15 | CT43_CH0067 | -
2-amino-4-hydroxy-6-hydroxymethyl-7,8-dihydropteridine:4-aminobenzoate 2-amino-4-hydroxydihydropteridine-6-methenyltransferase | H2O + 7,8-dihydropteroate <-> 4-aminobenzoate + 2-amino-6-(hydroxymethyl)-7,8-dihydropteridin-4-ol | intracellular | 2.5.1.15 | CT43_CH0067 | -
ATP:2-amino-4-hydroxy-6-hydroxymethyl-7,8-dihydropteridine 6'-pyrophosphotransferase | H(+) + 2-Amino-4-hydroxy-6-hydroxymethyl-7,8-dihydropteridine diphosphate + AMP <-> ATP + 2-amino-6-(hydroxymethyl)-7,8-dihydropteridin-4-ol | intracellular | 2.7.6.3 | CT43_CH0069 | -
2-amino-4-hydroxy-6-(D-erythro-1,2,3-trihydroxypropyl)-7,8-dihydropteridine glycolaldehyde-lyase | 7,8-dihydroneopterin <-> glycolaldehyde + 2-amino-6-(hydroxymethyl)-7,8-dihydropteridin-4-ol | intracellular | 4.1.2.25 | CT43_CH0068 | -
4-amino-4-deoxychorismate pyruvate-lyase | H(+) + pyruvate + 4-aminobenzoate <-> 4-amino-4-deoxychorismate(1-) | intracellular | 4.1.3.38 | CT43_CH0066 | -
chorismate:L-glutamine aminotransferase | chorismate(2-) + L-glutamine zwitterion <-> 4-amino-4-deoxychorismate(1-) + L-glutamate | intracellular | 2.6.1.85 | CT43_CH0064 | -
Tetrahydrofolyl-[Glu](n):L-glutamate gamma-ligase (ADP-forming) | Tetrahydrofolyl-[Glu](n) + ATP + L-glutamate <-> Tetrahydrofolyl-[Glu](n) + ADP + phosphate | intracellular | 6.3.2.17 | CT43_CH4471 | -
Tetrahydrofolate:L-glutamate gamma-ligase (ADP-forming) | ATP + (6S)-5,6,7,8-tetrahydrofolate + L-glutamate <-> a tetrahydrofolate-glutamate + ADP + phosphate | intracellular | 6.3.2.17 | CT43_CH4471 | -
GTP 8,9-lyase (cyclic pyranopterin monophosphate-forming) | H2O + GTP <-> diphosphate(3-) + cyclic pyranopterin monophosphate hydrate | intracellular | 4.1.99.18 | CT43_CH2072 or CT43_CH3513 or CT43_CH4745 or CT43_CH4747 | -
R09395 | cyclic pyranopterin monophosphate hydrate + 2 a sulfur acceptor <-> Molybdopterin | intracellular | - | CT43_CH2075 or CT43_CH2076 or CT43_CH3508 or CT43_CH3509 or CT43_CH4741 or CT43_CH4742 | -
5,6,7,8-tetrahydrofolate:NADP+ oxidoreductase | 2 H(+) + 2 NADPH + folate <-> 2 NADP(+) + (6S)-5,6,7,8-tetrahydrofolate | intracellular | 1.5.1.3 | CT43_CH2157 | -
7-aminomethyl-7-carbaguanine:NADP+ oxidoreductase | 3 H(+) + 7-cyano-7-deazaguanine + 2 NADPH <-> 7-ammoniomethyl-7-deazaguanine + 2 NADP(+) | intracellular | 1.7.1.13 | CT43_CH1275 | -
GTP 8,9-hydrolase | H(+) + H2O + GTP <-> Formamidopyrimidine nucleoside triphosphate | intracellular | 3.5.4.16 | CT43_CH1438 | -
formamidopyrimidine nucleoside triphosphate amidohydrolase | H2O + Formamidopyrimidine nucleoside triphosphate <-> 2 H(+) + formate + triaminopyrimidine triphosphate | intracellular | 3.5.4.16 | CT43_CH1438 | -
2,5-Diaminopyrimidine nucleoside triphosphate mutase | H(+) + triaminopyrimidine triphosphate <-> 2,5-Diamino-6-(5'-triphosphoryl-3',4'-trihydroxy-2'-oxopentyl)- amino-4-oxopyrimidine | intracellular | 3.5.4.16 | CT43_CH1438 | -
2-Amino-4-hydroxy-6-(erythro-1,2,3-trihydroxypropyl) dihydropteridine triphosphate hydrolase | H(+) + H2O + 7,8-dihydroneopterin 3'-triphosphate(4-) <-> 2,5-Diamino-6-(5'-triphosphoryl-3',4'-trihydroxy-2'-oxopentyl)- amino-4-oxopyrimidine | intracellular | 3.5.4.16 | CT43_CH1438 | -
7-carboxy-7-carbaguanine:ammonia ligase (ADP-forming) | H(+) + H2O + 7-cyano-7-deazaguanine + ADP + phosphate <-> NH4(+) + ATP + 7-carboxy-7-deazaguanine | intracellular | 6.3.4.20 | CT43_CH1272 | -
6-carboxy-5,6,7,8-tetrahydropterin ammonia-lyase | H(+) + 6-carboxy-5,6,7,8-tetrahydropterin <-> NH4(+) + 7-carboxy-7-deazaguanine | intracellular | 4.3.99.3 | CT43_CH1274 | -
2-Amino-4-hydroxy-6-(erythro-1,2,3-trihydroxypropyl) dihydropteridine triphosphate phosphohydrolase (alkaline optimum) | 3 H2O + 7,8-dihydroneopterin 3'-triphosphate(4-) <-> 2 H(+) + 3 phosphate + 7,8-dihydroneopterin | intracellular | 3.1.3.1 | CT43_CH2988 or CT43_CH4363 | -
2-amino-4-hydroxy-6-(erythro-1,2,3-trihydroxypropyl) dihydropteridine triphosphate lyase | H(+) + triphosphate(4-) + 6-pyruvoyl-5,6,7,8-tetrahydropterin <-> H(+) + 7,8-dihydroneopterin 3'-triphosphate(4-) | intracellular | 4.2.3.12 | CT43_CH1273 | -
7,8-dihydroneopterin 3'-triphosphate acetaldehyde-lyase (6-carboxy-5,6,7,8-tetrahydropterin and triphosphate-forming) | H(+) + H2O + 7,8-dihydroneopterin 3'-triphosphate(4-) <-> 2 H(+) + 6-carboxy-5,6,7,8-tetrahydropterin + triphosphate(4-) + acetaldehyde | intracellular | 4.1.2.50 | CT43_CH1273 | -

Genes: CT43_CH2157, CT43_CH0064, CT43_CH0066, CT43_CH4471, CT43_CH0067, CT43_CH0069, CT43_CH0068, CT43_CH1438, CT43_CH2988, CT43_CH4363, CT43_CH1273, CT43_CH2072, CT43_CH3513, CT43_CH4745, CT43_CH4747, CT43_CH2075, CT43_CH2076, CT43_CH3508, CT43_CH3509, CT43_CH4741, CT43_CH4742, CT43_CH1274, CT43_CH1272, CT43_CH1275

Subsystem: Folate biosynthesis